One subsystem of iCHO2291_ec (LewisLabUCSD/iCHO3K), a genome-scale metabolic model of an organism or community that the file does not name: 39 reactions and 34 genes.

reaction | equation | compartment | EC | gene rule | PMID
Aminoacetone:oxygen oxidoreductase(deaminating)(flavin-containing) | O2 + H2O + ammonioacetone -> Ammonium + Hydrogen peroxide + methylglyoxal | cytoplasm | 1.4.3.4 | (100762926) or (100762635) or (100759648) or (100760815) | -
Aldose reductase | H2O + NADP(-3) + methylglyoxal -> 2 H+ + NADPH(-4) + pyruvate | cytoplasm | 1.1.1.2 | 100751272 | -
Betaine-aldehyde dehydrogenase (NADP) | H2O + NADP(-3) + betaine aldehyde <-> 2 H+ + NADPH(-4) + glycine betaine | cytoplasm | 1.2.1.8 | 100756509 | -
p-cumic alcohol:NAD+ oxidoreductase Glycine, serine and threonine metabolism EC:1.2.1.8 | H2O + NAD(1-) + betaine aldehyde <-> 2 H+ + NADH(2-) + glycine betaine | cytoplasm | 1.2.1.8 | (100756509) or (100758951) | -
betaine-homocysteine S-methyltransferase | L-homocysteine + glycine betaine -> L-methionine + N,N-dimethylglycine | cytoplasm | 2.1.1.5 | (100754773) or (100754488) | -
choline dehydrogenase (FAD acceptor), mitochondrial | FAD + Choline -> FADH2 + betaine aldehyde | mitochondrion | 1.1.99.1 | 100772204 | -
betaine-aldehyde dehydrogenase, mitochondrial | H2O + NAD(1-) + betaine aldehyde -> 2 H+ + NADH(2-) + glycine betaine | mitochondrion | 1.2.1.8 | 100756509 | -
dihydrolipoamide dehydrogenase | NAD(1-) + dihydrolipoamide <-> H+ + NADH(2-) + lipoamide | mitochondrion | 1.8.1.4 | (100689437) or (100774281) | -
glycine-cleavage complex (lipoamide), mitochondrial | H+ + Glycine + lipoamide <-> CO2 + S-aminomethyldihydrolipoamide | mitochondrion | 1.4.4.2 | (100762555) and ((100765652 or 100756550)) | -
glycine-cleavage system (lipoamide) irreversible, mitochondrial | 5,6,7,8-Tetrahydrofolate + S-aminomethyldihydrolipoamide -> Ammonium + 5,10-Methylenetetrahydrofolate + dihydrolipoamide | mitochondrion | 2.1.2.10 | (100763091) and ((100765652 or 100756550)) | -
glycine hydroxymethyltransferase, reversible, mitochondrial | 5,6,7,8-Tetrahydrofolate + L-serine <-> H2O + Glycine + 5,10-Methylenetetrahydrofolate | mitochondrion | 2.1.2.1 | 100754714 | -
5-aminolevulinate synthase | H+ + Glycine + Succinyl-CoA -> CoA + 5-Amino-4-oxopentanoate + CO2 | mitochondrion | 2.3.1.37 | (100753315) or (100752849) or (100766370) | -
glycine-cleavage complex (lipoylprotein), mitochondrial | H+ + Glycine + Lipoylprotein <-> CO2 + S-Aminomethyldihydrolipoylprotein | mitochondrion | 1.4.4.2 | (100762555) and ((100765652 or 100756550)) | -
glycine-cleavage complex (lipoylprotein) irreversible, mitochondrial | 5,6,7,8-Tetrahydrofolate + S-Aminomethyldihydrolipoylprotein -> Ammonium + 5,10-Methylenetetrahydrofolate + Dihydrolipolprotein | mitochondrion | 2.1.2.10 | (100763091) and ((100765652 or 100756550)) | -
glycine-cleavage complex (lipoylprotein), mitochondrial | NAD(1-) + Dihydrolipolprotein <-> H+ + NADH(2-) + Lipoylprotein | mitochondrion | 1.8.1.4 | (100689437) or (100774281) | -
glycine C-acetyltransferase | Acetyl-CoA + Glycine <-> L-2-amino-3-oxobutanoic acid + CoA | mitochondrion | 2.3.1.29 | 100752849 | -
L-2-amino-3-oxobutanoate decarboxylation, mitochondrial (spontaneous) | H+ + L-2-amino-3-oxobutanoic acid -> ammonioacetone + CO2 | mitochondrion | 1.1.1.381 | - | -
glycine N-acyltransferase | Glycine + Isovaleryl-CoA <-> H+ + CoA + isovalerylglycine | mitochondrion | 2.3.1.71 | 100774725 | -
glycine N-acyltransferase | Glycine + 2-methylbutanoyl-CoA(4-) <-> H+ + CoA + 2-methylbutyrylglycine | mitochondrion | 2.3.1.71 | 100774725 | -
glycine N-acyltransferase | Glycine + isobutyryl-CoA(4-) <-> H+ + CoA + isobutyrylglycine | mitochondrion | 2.3.1.71 | 100774725 | -
dimethylglycine dehydrogenase, mitochondrial | H2O + FAD + N,N-dimethylglycine -> FADH2 + Sarcosine + formaldehyde | mitochondrion | 1.5.8.4 | 100759503 | -
Homoserine deaminase | L-homoserine -> Ammonium + 2-Oxobutanoate | cytoplasm | 4.4.1.1 | - | -
2-Oxobutanoate dehydrogenase, cytosolic | NAD(1-) + 2-Oxobutanoate + CoA -> NADH(2-) + CO2 + Propanoyl-CoA | cytoplasm | 1.2.7.1 | - | -
phosphoglycerate dehydrogenase | NAD(1-) + 3-Phospho-D-glycerate -> H+ + NADH(2-) + 3-phosphonatooxypyruvate(3-) | cytoplasm | 1.1.1.95 | 100774394 | -
phosphoserine transaminase | L-glutamate(1-) + 3-phosphonatooxypyruvate(3-) -> 2-Oxoglutarate + O-Phospho-L-serine | cytoplasm | 2.6.1.52 | 100760751 | -
phosphoserine phosphatase (L-serine) | H2O + O-Phospho-L-serine -> phosphate + L-serine | cytoplasm | 3.1.3.3 | 100755202 | -
glycine hydroxymethyltransferase, reversible | 5,6,7,8-Tetrahydrofolate + L-serine <-> H2O + Glycine + 5,10-Methylenetetrahydrofolate | cytoplasm | 2.1.2.1 | 100773080 | -
glycine N-methyltransferase | S-Adenosyl-L-methionine + Glycine -> H+ + S-Adenosyl-L-homocysteine + Sarcosine | cytoplasm | 2.1.1.20 | 100769585 | -
L-Serine hydro-lyase | L-serine -> H2O + 2-aminoacrylic acid | cytoplasm | 4.3.1.17 | (100769224) or (100768948) | -
2-Aminoacrylate hydrolysis | H2O + 2-aminoacrylic acid -> Ammonium + pyruvate | cytoplasm | 4.3.1.17 | (100769224) or (100768948) | -
serine racemase | L-serine <-> D-serine | cytoplasm | 5.1.1.18 | 100765356 | -
serine-pyruvate aminotransferase | pyruvate + L-serine -> L-alanine + 3-hydroxypyruvate | mitochondrion | 2.6.1.51 | 100771278 | -
sarcosine oxidase, peroxisomal | O2 + H2O + Sarcosine -> Glycine + Hydrogen peroxide + formaldehyde | peroxisome | 1.5.3.1 | 100765858 | -
glycine oxidase, perixosomal | O2 + H2O + Glycine -> Glyoxylate; oxoethanoate + Hydrogen peroxide + Ammonium | peroxisome | 1.4.3.19 | - | -
serine-pyruvate aminotransferase, peroxisomal | pyruvate + L-serine <-> L-alanine + 3-hydroxypyruvate | peroxisome | 2.6.1.51 | 100771278 | -
L-threonine 3-dehydrogenase, mitochondrial | NAD(1-) + L-threonine -> H+ + L-2-amino-3-oxobutanoic acid + NADH(2-) | mitochondrion | 1.1.1.103 | 100759874 | -
THR3D | NAD(1-) + L-threonine -> H+ + L-2-amino-3-oxobutanoic acid + NADH(2-) | cytoplasm | 1.1.1.103 | - | -
L-threonine aldolase | L-threonine -> Glycine + acetaldehyde | cytoplasm | 4.1.2.5 | 100769555 | -
L-threonine deaminase | L-threonine -> Ammonium + 2-Oxobutanoate | cytoplasm | 4.3.1.19 | (100769224) or (100768948) | -

Subsystem: GLYCINE, SERINE AND THREONINE METABOLISM